One subsystem of Lactobacillus rhamnosus strain Lrh2 (Tjmoutinho/Lactobacillus), a genome-scale metabolic model of Lacticaseibacillus rhamnosus: 10 reactions and 8 genes.
The model file names no subsystems; reactions are grouped by the subsystem or pathway that their identifiers have in BiGG, VMH, KEGG or MetaCyc, so a group may be only a fragment of its pathway.

reaction | equation | compartment | EC | gene rule | PMID
CoA:apo-[acyl-carrier-protein] pantetheinephosphotransferase | CoA + apo-ACP <=> Adenosine 3-5-bisphosphate + ACP | cytosol | 2.7.8.-, 2.7.8.7 | 47715_._163_._peg_._124 | -
ATP:pantothenate 4'-phosphotransferase | ATP + PAN <=> ADP + H+ + 4-phosphopantothenate | cytosol | 2.7.1.33 | 47715_._163_._peg_._1710 or 47715_._163_._peg_._1710 | -
(R)-4'-Phosphopantothenate:L-cysteine ligase | CTP + L-Cysteine + 4-phosphopantothenate => PPi + CMP + 2 H+ + (R)-4'-Phosphopantothenoyl-L-cysteine | cytosol | 6.3.2.5 | 47715_._163_._peg_._1736 or 47715_._163_._peg_._2257 | -
ATP:pantothenate 4'-phosphotransferase | ATP + N-Pantothenoylcysteine <=> ADP + H+ + (R)-4'-Phosphopantothenoyl-L-cysteine | cytosol | 2.7.1.33 | 47715_._163_._peg_._1710 | -
N-[(R)-4'-Phosphopantothenoyl]-L-cysteine carboxy-lyase | H+ + (R)-4'-Phosphopantothenoyl-L-cysteine => CO2 + Phosphopantetheine | cytosol | 4.1.1.36 | (47715_._163_._peg_._1736 or 47715_._163_._peg_._2257) and (47715_._163_._peg_._1736 or 47715_._163_._peg_._2257) | -
ATP:pantetheine-4'-phosphate adenylyltransferase | ATP + Phosphopantetheine <=> PPi + Dephospho-CoA | cytosol | 2.7.7.3 | 47715_._163_._peg_._1878 | -
ATP:dephospho-CoA 3'-phosphotransferase | ATP + Dephospho-CoA => ADP + CoA + H+ | cytosol | 2.7.1.24 | 47715_._163_._peg_._2401 | -
ATP:pantothenate 4'-phosphotransferase | ATP + Pantetheine <=> ADP + H+ + Phosphopantetheine | cytosol | 2.7.1.33, 2.7.1.34 | 47715_._163_._peg_._1710 | -
(R)-4'-Phosphopantothenate:L-cysteine ligase | ATP + L-Cysteine + 4-phosphopantothenate => PPi + AMP + 2 H+ + (R)-4'-Phosphopantothenoyl-L-cysteine | cytosol | 6.3.2.5, 6.3.2.51 | 47715_._163_._peg_._1736 or 47715_._163_._peg_._2257 | -
5,10-Methylenetetrahydrofolate:3-methyl-2-oxobutanoate hydroxymethyltransferase | H2O + 3-Methyl-2-oxobutanoate + 5-10-Methylenetetrahydrofolate <=> Tetrahydrofolate + 2-Dehydropantoate | cytosol | 2.1.2.11 | 47715_._163_._peg_._1293 or 47715_._163_._peg_._1443 | -

Subsystem: Pantothenate and CoA biosynthesis